Methanothermobacter_A_sp_ (MetabioinfomicsLab/Sanguineti_2025_code): seed.pwy528
Organism: an organism or community that the file does not name
4 reactions and 3 genes.

1. 5-phosphoribosylamine:diphosphate phospho-alpha-D-ribosyltransferase (glutamate-amidating) (rxn00790_c0), EC 2.4.2.14
   H2O + L-Glutamine + PRPP → H+ + PPi + L-Glutamate + 5-Phosphoribosylamine  (cytosol)
   Genes: mca_mca_bin_63425_contig_37809_2505_1198

2. N6-(1,2-dicarboxyethyl)AMP AMP-lyase (fumarate-forming) (rxn00800_c0), EC 4.3.2.2
   Adenylosuccinate ⇌ AMP + Fumarate  (cytosol)
   Genes: mca_mca_bin_63425_contig_80060_4786_3482

3. 1-(5'-Phosphoribosyl)-5-amino-4-(N-succinocarboxamide)-imidazole AMP-lyase (rxn03136_c0), EC 4.3.2.2
   SAICAR ⇌ H+ + Fumarate + AICAR  (cytosol)
   Genes: mca_mca_bin_63425_contig_80060_4786_3482

4. 1-(5-Phosphoribosyl)-5-amino-4-carboxyimidazole:L-aspartate ligase (ADP-forming) (rxn03147_c0), EC 6.3.2.6
   ATP + L-Aspartate + 5'-Phosphoribosyl-4-carboxy-5-aminoimidazole → H+ + ADP + Phosphate + SAICAR  (cytosol)
   Genes: mca_mca_bin_63425_contig_158472_791_123